Lipopolysaccharide Biosynthesis / Recycling in Exiguobacterium aurantiacum DSM 6208
Subsystem of EMBL GEMs Exiguobacterium aurantiacum DSM 6208, a genome-scale metabolic model of Exiguobacterium aurantiacum DSM 6208. It holds 4 reactions.
The model file names no subsystems; reactions are grouped by the subsystem or pathway that their identifiers have in BiGG, VMH, KEGG or MetaCyc, so a group may be only a fragment of its pathway.

1. Galactosyltransferase LPS O antigen biosynthesis
   Undecaprenyl phosphate + UDPgalactose -> UMP + Undecaprenyl-diphosphate-galactose  (cytosol)

2. Rhamnosyl transferase LPS O antigen biosynthesis
   DTDP-L-rhamnose + Undecaprenyl-diphosphate-galactose -> DTDP + H+ + Undecaprenyl-diphosphate-galactose-rhamnose  (cytosol)

3. Mannosyl transferase LPS O antigen biosynthesis
   GDP-D-mannose + Undecaprenyl-diphosphate-galactose-rhamnose -> GDP + H+ + Undecaprenyl-diphosphate-galactose-rhamnose-mannose  (cytosol)

4. Abequosyl transferase LPS O antigen biosynthesis
   Undecaprenyl-diphosphate-galactose-rhamnose-mannose + CDP-abequose -> CDP + H+ + Undecaprenyl diphosphate galactose-rhamnose-mannose-abequose  (cytosol)